miBC2022_Adlercreutzia_aquisgranensis_DSM108611-draft (thh32/MiMiC2): L-glutamate degradation XI (reductive Stickland reaction)
Organism: an organism or community that the file does not name
4 reactions and 4 genes.

reaction | equation | compartment | EC | gene rule | PMID
rxn00182_c0: L-Glutamate:NAD+ oxidoreductase (deaminating) | H2O + NAD + L-Glutamate ⇌ H+ + NADH + 2-Oxoglutarate + NH3 | cytosol | 1.4.1.4 | (NODE_2_length_231501_cov_405.541759_113279_114826 or NODE_7_length_156666_cov_373.657805_94286_95944) and NODE_4_length_210001_cov_364.168847_144022_142703 | -
rxn10432_c0: (S)-alpha-hydroxyglutarate dehydrogenase | NAD + (S)-2-Hydroxyglutarate ⇌ H+ + NADH + 2-Oxoglutarate | cytosol | 1.1.1.399 | NODE_4_length_210001_cov_364.168847_142506_140968 | -
rxn11732_c0: rxn11732 | NAD + 2-Hydroxyglutarate ⇌ H+ + NADH + 2-Oxoglutarate | cytosol | 1.1.1.399 | NODE_4_length_210001_cov_364.168847_142506_140968 | -
rxn15726_c0: KETOGLUTREDUCT-RXN | NAD + (R)-2-Hydroxyglutarate ⇌ H+ + NADH + 2-Oxoglutarate | cytosol | 1.1.1.399 | NODE_4_length_210001_cov_364.168847_142506_140968 | -